AGORA2 Staphylococcus epidermidis VCU045: Fatty acid biosynthesis
Organism: Staphylococcus epidermidis VCU045
3 reactions and 3 genes.

1. 3-Hydroxy-OPC4-CoA :NAD+ Oxidoreductase (HOPC4OR)
   3-Hydroxy-OPC4-CoA + NAD+ <-> 3-Oxo-OPC4-CoA + H+ + NADH  (cytosol)
   Genes: SEVCU045_RS03540 or SEVCU045_RS05520 or EQW00_RS03020 [WP_002438397.1]

2. 3-Hydroxy-OPC6-CoA:NAD+ Oxidoreductase (HOPC6OR)
   3-Hydroxy-OPC6-CoA + NAD+ <-> 3-Oxo-OPC6-CoA + H+ + NADH  (cytosol)
   Genes: SEVCU045_RS03540 or SEVCU045_RS05520 or EQW00_RS03020 [WP_002438397.1]

3. 3-Hydroxy-OPC8-CoA:NAD+ Oxidoreductase (HOPC8OR)
   3-Hydroxy-OPC8-CoA + NAD+ <-> 3-Oxo-OPC8-CoA + H+ + NADH  (cytosol)
   Genes: SEVCU045_RS03540 or SEVCU045_RS05520 or EQW00_RS03020 [WP_002438397.1]